Methane metabolism in Prochlorococcus marinus (strain MIT 9313)
Subsystem of Path2Models BMID000000140492, a genome-scale metabolic model of Prochlorococcus marinus (strain MIT 9313). It holds 14 reactions and 19 genes.
The model assigns no subsystems; reactions are grouped by the KEGG pathway of their KEGG reaction, so a group may be only a fragment of its pathway. Arrows are two-way because the pipeline did not curate directions.

1. D-fructose-1,6-bisphosphate D-glyceraldehyde-3-phosphate-lyase (glycerone-phosphate-forming), EC 4.1.2.13
   D-fructofuranose 1,6-bisphosphate(4-) ⇌ D-glyceraldehyde 3-phosphate + glycerone phosphate  (intracellular)
   Genes: PMT0537

2. D-Fructose-1,6-bisphosphate 1-phosphohydrolase, EC 3.1.3.11
   H2O + D-fructofuranose 1,6-bisphosphate(4-) ⇌ beta-D-fructofuranose 6-phosphate(2-) + phosphate  (intracellular)
   Genes: PMT0568

3. ATP:D-fructose-6-phosphate 1-phosphotransferase, EC 2.7.1.11
   H(+) + D-fructofuranose 1,6-bisphosphate(4-) + ADP ⇌ ATP + beta-D-fructofuranose 6-phosphate(2-)  (intracellular)
   Genes: PMT0568

4. Acetate:CoA ligase (AMP-forming), EC 6.2.1.1
   diphosphate(3-) + AMP + acetyl-CoA(4-) ⇌ CoA + acetate + ATP  (intracellular)
   Genes: PMT0389

5. 3-Phospho-D-glycerate:NAD+ 2-oxidoreductase, EC 1.1.1.95
   H(+) + NADH(2-) + 3-phospho-hydroxypyruvate ⇌ 3-phospho-D-glycerate + NAD(+)  (intracellular)
   Genes: PMT1431

6. 2-Phospho-D-glycerate 2,3-phosphomutase, EC 5.4.2.1, 5.4.2.4
   3-phospho-D-glycerate ⇌ 2-phospho-D-glycerate  (intracellular)
   Genes: PMT1105 or PMT1252 or PMT1446

7. 2-phospho-D-glycerate hydro-lyase (phosphoenolpyruvate-forming), EC 4.2.1.11
   H2O + phosphoenolpyruvate ⇌ 2-phospho-D-glycerate  (intracellular)
   Genes: PMT2083

8. phosphate:oxaloacetate carboxy-lyase (adding phosphate;phosphoenolpyruvate-forming), EC 4.1.1.31
   H(+) + oxaloacetate + phosphate ⇌ CO(2) + H2O + phosphoenolpyruvate  (intracellular)
   Genes: PMT1713

9. pyruvate:ferredoxin 2-oxidoreductase (CoA-acetylating), EC 1.2.7.-, 1.2.7.1
   H(+) + CO(2) + reduced ferredoxin + acetyl-CoA(4-) ⇌ CoA + oxidized ferredoxin + pyruvate  (intracellular)
   Genes: PMT0220 or PMT0335 or PMT0347 or PMT0618 or PMT0541

10. ATP:pyruvate,water phosphotransferase, EC 2.7.9.2
   H2O + pyruvate + ATP ⇌ 2 H(+) + AMP + phosphoenolpyruvate + phosphate  (intracellular)
   Genes: PMT0679

11. (R)-2-phospho-3-sulfolactate phosphohydrolase, EC 3.1.3.71
   (2R)-2-O-phosphonato-3-sulfonatolactate(4-) + H2O ⇌ (R)-3-sulfolactate + phosphate  (intracellular)
   Genes: PMT0396

12. L-Serine:glyoxylate aminotransferase, EC 2.6.1.45
   L-serine + glyoxylate ⇌ glycine + 3-hydroxypyruvate  (intracellular)
   Genes: PMT0600 or PMT1847

13. 5,10-Methylenetetrahydrofolate:glycine hydroxymethyltransferase, EC 2.1.2.1
   (6R)-5,10-methylenetetrahydrofolate + H2O + glycine ⇌ L-serine + (6S)-5,6,7,8-tetrahydrofolate  (intracellular)
   Genes: PMT1847 or PMT2215

14. 5,10-methylenetetrahydromethanopterin:glycine hydroxymethyltransferase, EC 2.1.2.-, 2.1.2.1
   H2O + glycine + 5,10-methylenetetrahydromethanopterin(3-) ⇌ L-serine + 5,6,7,8-tetrahydromethanopterin(3-)  (intracellular)
   Genes: PMT1847

Genes: PMT0537, PMT2083, PMT1105, PMT1252, PMT1446, PMT0568, PMT0389, PMT0600, PMT1847, PMT1431, PMT2215, PMT1713, PMT0396, PMT0220, PMT0335, PMT0347, PMT0618, PMT0541, PMT0679